Cell Envelope Biosynthesis, Cellulose Metabolism in an organism or community that the file does not name
Subsystem of SRR9220087.asm1 (Gibbons-Lab/2021_microbiome_course_data), a genome-scale metabolic model of an organism or community that the file does not name. It holds 3 reactions.
The model file names no subsystems; reactions are grouped by the subsystem or pathway that their identifiers have in BiGG, VMH, KEGG or MetaCyc, so a group may be only a fragment of its pathway.

1. Cellulose synthase  UDP forming (CELLS)
   H2O [cytosol] + 4 UDPglucose [cytosol] => Cellulose (n=4 repeating units) [periplasm] + 4 H+ [cytosol] + 4 UDP [cytosol]

2. Endo 1 4 D glucanase cellolose (CELASEpp)
   Cellulose (n=4 repeating units) + H2O => 2 Cellobiose  (periplasm)

3. Beta glucosidase  periplasmic (BGLApp)
   Cellobiose + H2O => 2 D-Glucose  (periplasm)